Histidine metabolism - Bifidobacterium longum subsp. infantis ATCC 15697 (JGI)
KEGG pathway bln00340
Organism: Bifidobacterium longum subsp. infantis ATCC 15697 (JGI) (Prokaryotes > Bacteria > Actinomycetota > Bifidobacterium)
Derived from the reference map by orthology, which does not show that the pathway is active here.
Class: Metabolism > Amino acid metabolism

Histidine biosynthesis, PRPP => histidine (module M00026, partly present):
Step 1: 5-Phospho-alpha-D-ribose 1-diphosphate <=> 1-(5-Phospho-D-ribosyl)-ATP. 1-(5-Phospho-D-ribosyl)-ATP + Diphosphate <=> ATP + 5-Phospho-alpha-D-ribose 1-diphosphate (R01071, EC 2.4.2.17). Catalysed by ATP phosphoribosyltransferase: Blon_1366.
Step 2: 1-(5-Phospho-D-ribosyl)-ATP => Phosphoribosyl-AMP. 1-(5-Phospho-D-ribosyl)-ATP + H2O <=> Phosphoribosyl-AMP + Diphosphate (R04035, EC 3.6.1.31). Catalysed by phosphoribosyl-ATP pyrophosphohydrolase: Blon_1367.
Step 3: Phosphoribosyl-AMP => 5-(5-Phospho-D-ribosylaminoformimino)-1-(5-phosphoribosyl)-imidazole-4-carboxamide. Phosphoribosyl-AMP + H2O <=> 5-(5-Phospho-D-ribosylaminoformimino)-1-(5-phosphoribosyl)-imidazole-4-carboxamide (R04037, EC 3.5.4.19). Catalysed by phosphoribosyl-AMP cyclohydrolase: Blon_1064.
Step 4: 5-(5-Phospho-D-ribosylaminoformimino)-1-(5-phosphoribosyl)-imidazole-4-carboxamide <=> N-(5'-Phospho-D-1'-ribulosylformimino)-5-amino-1-(5''-phospho-D-ribosyl)-4-imidazolecarboxamide (R04640, EC 5.3.1.16). Catalysed by phosphoribosyl isomerase A: Blon_0828.
Step 5: N-(5'-Phospho-D-1'-ribulosylformimino)-5-amino-1-(5''-phospho-D-ribosyl)-4-imidazolecarboxamide => D-erythro-1-(Imidazol-4-yl)glycerol 3-phosphate. N-(5'-Phospho-D-1'-ribulosylformimino)-5-amino-1-(5''-phospho-D-ribosyl)-4-imidazolecarboxamide + L-Glutamine <=> D-erythro-1-(Imidazol-4-yl)glycerol 3-phosphate + 1-(5'-Phosphoribosyl)-5-amino-4-imidazolecarboxamide + L-Glutamate (R04558, EC 4.3.2.10). Catalysed by imidazole glycerol-phosphate synthase subunit HisF: Blon_1063; imidazole glycerol-phosphate synthase subunit HisH: Blon_0827.
Step 6: D-erythro-1-(Imidazol-4-yl)glycerol 3-phosphate => 3-(Imidazol-4-yl)-2-oxopropyl phosphate. D-erythro-1-(Imidazol-4-yl)glycerol 3-phosphate <=> 3-(Imidazol-4-yl)-2-oxopropyl phosphate + H2O (R03457, EC 4.2.1.19). Catalysed by imidazoleglycerol-phosphate dehydratase: Blon_0825.
Step 7: 3-(Imidazol-4-yl)-2-oxopropyl phosphate <=> L-Histidinol phosphate. L-Histidinol phosphate + 2-Oxoglutarate <=> 3-(Imidazol-4-yl)-2-oxopropyl phosphate + L-Glutamate (R03243, EC 2.6.1.9). Catalysed by histidinol-phosphate aminotransferase: Blon_0824.
Step 8: L-Histidinol phosphate => L-Histidinol. Reaction R03013. No gene is listed for this step.
Step 9: L-Histidinol => L-Histidinal. L-Histidinol + NAD+ <=> L-Histidinal + NADH + H+ (R03012, EC 1.1.1.23). Catalysed by histidinol dehydrogenase: Blon_0823.
Step 10: L-Histidinal => L-Histidine. L-Histidinal + H2O + NAD+ <=> L-Histidine + NADH + H+ (R01163, EC 1.1.1.23). Catalysed by histidinol dehydrogenase: Blon_0823.

Further reactions:
  Imidazole-4-acetaldehyde => Imidazole-4-acetate. Imidazole-4-acetaldehyde + NAD+ + H2O <=> Imidazole-4-acetate + NADH + H+ (R04065, EC 1.2.1.3). Catalysed by aldehyde dehydrogenase (NAD+): Blon_1961.
